One subsystem of Bacteria_sp_5 (MetabioinfomicsLab/Sanguineti_2025_code), a genome-scale metabolic model of an organism or community that the file does not name: 4 reactions and 1 gene.

1. 2,5-dioxopentanoate:NADP+ 5-oxidoreductase, EC 1.2.1.26
   H2O + NADP + 2,5-Dioxopentanoate ⇌ 2 H+ + NADPH + 2-Oxoglutarate  (cytosol)
   Genes: mca_mca_bin_89263_contig_118634_1313_3
   KEGG R00264; MetaNetX MNXR106443

2. 3-aminopropanal:NAD+ oxidoreductase, EC 1.2.1.19, 1.5.1.35
   2 H+ + NADH + beta-Alanine ⇌ H2O + NAD + 3-Aminopropanal  (cytosol)
   Genes: mca_mca_bin_89263_contig_118634_1313_3
   KEGG R00904; MetaNetX MNXR95748

3. 4-aminobutanal:NAD+ 1-oxidoreductase, EC 1.2.1.19, 1.5.1.35
   H2O + NAD + 4-Aminobutanal → 2 H+ + NADH + GABA  (cytosol)
   Genes: mca_mca_bin_89263_contig_118634_1313_3
   KEGG R02549; MetaNetX MNXR95191

4. 4-Trimethylammoniobutanal:NAD+ 1-oxidoreductase, EC 1.2.1.47
   H2O + NAD + 4-Trimethylammoniobutanal ⇌ 2 H+ + NADH + gamma-butyrobetaine  (cytosol)
   Genes: mca_mca_bin_89263_contig_118634_1313_3
   KEGG R03283; MetaNetX MNXR108074

Subsystem: map00903